Pathway: Biosynthesis of amino acids - Bombilactobacillus folatiphilus
KEGG pathway bfp01230
Organism: Bombilactobacillus folatiphilus (Prokaryotes > Bacteria > Bacilli > Bombilactobacillus)
Derived from the reference map by orthology, which does not show that the pathway is active here.
Only part of this genome's gene assignments is listed here.
Class: Pathway map

Glycolysis, core module involving three-carbon compounds (module M00002, complete in this genome):
1. Glycerone phosphate <=> D-Glyceraldehyde 3-phosphate. D-Glyceraldehyde 3-phosphate <=> Glycerone phosphate (R01015, EC 5.3.1.1). Catalysed by triosephosphate isomerase (TIM): tpiA (MOO45_05520).
2. D-Glyceraldehyde 3-phosphate <=> 3-Phospho-D-glyceroyl phosphate. D-Glyceraldehyde 3-phosphate + Orthophosphate + NAD+ <=> 3-Phospho-D-glyceroyl phosphate + NADH + H+ (R01061, EC 1.2.1.12). Catalysed by glyceraldehyde 3-phosphate dehydrogenase (phosphorylating): gap (MOO45_04070), gap (MOO45_05530).
3. 3-Phospho-D-glyceroyl phosphate <=> 3-Phospho-D-glycerate. ATP + 3-Phospho-D-glycerate <=> ADP + 3-Phospho-D-glyceroyl phosphate (R01512, EC 2.7.2.3). Catalysed by phosphoglycerate kinase: MOO45_05525.
4. 3-Phospho-D-glycerate <=> 2-Phospho-D-glycerate. 2-Phospho-D-glycerate <=> 3-Phospho-D-glycerate (R01518, EC 5.4.2.11). Catalysed by 2,3-bisphosphoglycerate-dependent phosphoglycerate mutase: MOO45_01510, MOO45_07060.
5. 2-Phospho-D-glycerate <=> Phosphoenolpyruvate. 2-Phospho-D-glycerate <=> Phosphoenolpyruvate + H2O (R00658, EC 4.2.1.11). Catalysed by enolase 1/2/3: eno (MOO45_05515).
6. Phosphoenolpyruvate => Pyruvate. ATP + Pyruvate <=> ADP + Phosphoenolpyruvate (R00200, EC 2.7.1.40). Catalysed by pyruvate kinase: pyk (MOO45_03750).

Lysine biosynthesis, succinyl-DAP pathway, aspartate => lysine (module M00016, partly present):
1. L-Aspartate => 4-Phospho-L-aspartate. ATP + L-Aspartate <=> ADP + 4-Phospho-L-aspartate (R00480, EC 2.7.2.4). Catalysed by aspartate kinase: MOO45_02385.
2. 4-Phospho-L-aspartate => L-Aspartate 4-semialdehyde. L-Aspartate 4-semialdehyde + Orthophosphate + NADP+ <=> 4-Phospho-L-aspartate + NADPH + H+ (R02291, EC 1.2.1.11). Catalysed by aspartate-semialdehyde dehydrogenase: MOO45_02420.
3. L-Aspartate 4-semialdehyde => (2S,4S)-4-Hydroxy-2,3,4,5-tetrahydrodipicolinate. L-Aspartate 4-semialdehyde + Pyruvate <=> (2S,4S)-4-Hydroxy-2,3,4,5-tetrahydrodipicolinate + H2O (R10147, EC 4.3.3.7). Catalysed by 4-hydroxy-tetrahydrodipicolinate synthase: dapA (MOO45_02405).
4. (2S,4S)-4-Hydroxy-2,3,4,5-tetrahydrodipicolinate => 2,3,4,5-Tetrahydrodipicolinate. 2,3,4,5-Tetrahydrodipicolinate + NAD+ + H2O <=> (2S,4S)-4-Hydroxy-2,3,4,5-tetrahydrodipicolinate + NADH + H+ (R04198, EC 1.17.1.8). Catalysed by 4-hydroxy-tetrahydrodipicolinate reductase: dapB (MOO45_02410). Alternatively: 2,3,4,5-Tetrahydrodipicolinate + NADP+ + H2O <=> (2S,4S)-4-Hydroxy-2,3,4,5-tetrahydrodipicolinate + NADPH + H+ (R04199, EC 1.17.1.8). Catalysed by 4-hydroxy-tetrahydrodipicolinate reductase: dapB.
5. 2,3,4,5-Tetrahydrodipicolinate => N-Succinyl-2-L-amino-6-oxoheptanedioate. Succinyl-CoA + 2,3,4,5-Tetrahydrodipicolinate + H2O <=> CoA + N-Succinyl-2-L-amino-6-oxoheptanedioate (R04365, EC 2.3.1.117). Catalysed by 2,3,4,5-tetrahydropyridine-2,6-dicarboxylate N-succinyltransferase: dapD (MOO45_02395).
6. N-Succinyl-2-L-amino-6-oxoheptanedioate => N-Succinyl-LL-2,6-diaminoheptanedioate. Reaction R04475.
7. N-Succinyl-LL-2,6-diaminoheptanedioate => LL-2,6-Diaminoheptanedioate. N-Succinyl-LL-2,6-diaminoheptanedioate + H2O <=> Succinate + LL-2,6-Diaminoheptanedioate (R02734, EC 3.5.1.18). Catalysed by succinyl-diaminopimelate desuccinylase: MOO45_04480, MOO45_06760.
8. LL-2,6-Diaminoheptanedioate <=> meso-2,6-Diaminoheptanedioate (R02735, EC 5.1.1.7). Catalysed by diaminopimelate epimerase: dapF (MOO45_02380).
9. meso-2,6-Diaminoheptanedioate => L-Lysine. meso-2,6-Diaminoheptanedioate <=> L-Lysine + CO2 (R00451, EC 4.1.1.20). Catalysed by diaminopimelate decarboxylase: lysA (MOO45_02390).

Cysteine biosynthesis, methionine => cysteine (module M00609, partly present):
1. L-Methionine => S-Adenosyl-L-methionine. Orthophosphate + Diphosphate + S-Adenosyl-L-methionine <=> ATP + L-Methionine + H2O (R00177, EC 2.5.1.6). Catalysed by S-adenosylmethionine synthetase: metK (MOO45_05340).
2. S-Adenosyl-L-methionine => S-Adenosyl-L-homocysteine. Reaction R10404.
3. S-Adenosyl-L-homocysteine => S-Ribosyl-L-homocysteine. S-Adenosyl-L-homocysteine + H2O <=> S-Ribosyl-L-homocysteine + Adenine (R00194, EC 3.2.2.9). Catalysed by adenosylhomocysteine nucleosidase: MOO45_03485.
4. S-Ribosyl-L-homocysteine => L-Homocysteine. S-Ribosyl-L-homocysteine <=> (S)-4,5-Dihydroxypentane-2,3-dione + L-Homocysteine (R01291, EC 4.4.1.21). Catalysed by S-ribosylhomocysteine lyase: MOO45_04825.
5. L-Homocysteine => L-Cystathionine. Reaction R10305.
6. L-Cystathionine => L-Cysteine. Reaction R01001.

Formaldehyde assimilation, ribulose monophosphate pathway (module M00345, partly present):
1. D-Ribulose 5-phosphate + Formaldehyde <=> D-arabino-Hex-3-ulose 6-phosphate. Reaction R05338.
2. D-arabino-Hex-3-ulose 6-phosphate <=> D-Fructose 6-phosphate. Reaction R05339.
3. D-Fructose 6-phosphate <=> D-Fructose 1,6-bisphosphate. ATP + D-Fructose 6-phosphate <=> ADP + D-Fructose 1,6-bisphosphate (R00756, EC 2.7.1.11). Catalysed by 6-phosphofructokinase 1: pfkA (MOO45_03745).
4. D-Fructose 1,6-bisphosphate <=> D-Glyceraldehyde 3-phosphate. D-Fructose 1,6-bisphosphate <=> Glycerone phosphate + D-Glyceraldehyde 3-phosphate (R01068, EC 4.1.2.13). Catalysed by fructose-bisphosphate aldolase, class II: MOO45_07475.

Further reactions:
Pyruvate => (S)-2-Acetolactate. (S)-2-Acetolactate + CO2 <=> 2 Pyruvate (R00226, EC 2.2.1.6). Catalysed by acetolactate synthase I/II/III large subunit: MOO45_06265, alsS (MOO45_06670).
3-Methyl-2-oxobutanoic acid <=> L-Valine. L-Valine + 2-Oxoglutarate <=> 3-Methyl-2-oxobutanoic acid + L-Glutamate (R01214, EC 2.6.1.42). Catalysed by branched-chain amino acid aminotransferase: MOO45_06130.
2-Oxobutanoate => (S)-2-Aceto-2-hydroxybutanoate. Pyruvate + 2-Oxobutanoate <=> (S)-2-Aceto-2-hydroxybutanoate + CO2 (R08648, EC 2.2.1.6). Catalysed by acetolactate synthase I/II/III large subunit: MOO45_06265, alsS.
(S)-3-Methyl-2-oxopentanoic acid <=> L-Isoleucine. L-Isoleucine + 2-Oxoglutarate <=> (S)-3-Methyl-2-oxopentanoic acid + L-Glutamate (R02199, EC 2.6.1.42). Catalysed by branched-chain amino acid aminotransferase: MOO45_06130.
N6-Acetyl-LL-2,6-diaminoheptanedioate => LL-2,6-Diaminoheptanedioate. N6-Acetyl-LL-2,6-diaminoheptanedioate + H2O <=> Acetate + LL-2,6-Diaminoheptanedioate (R02733, EC 3.5.1.47). Catalysed by N-acetyldiaminopimelate deacetylase: MOO45_02400.
L-Cystathionine => L-Homocysteine. L-Cystathionine + H2O <=> L-Homocysteine + Ammonia + Pyruvate (R01286, EC 4.4.1.13). Catalysed by cysteine-S-conjugate beta-lyase: MOO45_07225.
Shikimate => Shikimate 3-phosphate. ATP + Shikimate <=> ADP + Shikimate 3-phosphate (R02412, EC 2.7.1.71). Catalysed by shikimate kinase: MOO45_01535.
Shikimate 3-phosphate => 5-O-(1-Carboxyvinyl)-3-phosphoshikimate. Phosphoenolpyruvate + Shikimate 3-phosphate <=> Orthophosphate + 5-O-(1-Carboxyvinyl)-3-phosphoshikimate (R03460, EC 2.5.1.19). Catalysed by 3-phosphoshikimate 1-carboxyvinyltransferase: aroA (MOO45_01530).
5-O-(1-Carboxyvinyl)-3-phosphoshikimate => Chorismate. 5-O-(1-Carboxyvinyl)-3-phosphoshikimate <=> Chorismate + Orthophosphate (R01714, EC 4.2.3.5). Catalysed by chorismate synthase: aroC (MOO45_01525).
D-Xylulose 5-phosphate <=> D-Ribulose 5-phosphate. D-Ribulose 5-phosphate <=> D-Xylulose 5-phosphate (R01529, EC 5.1.3.1). Catalysed by ribulose-phosphate 3-epimerase: rpe (MOO45_00590), rpe (MOO45_05190).
D-Ribulose 5-phosphate <=> D-Ribose 5-phosphate. D-Ribose 5-phosphate <=> D-Ribulose 5-phosphate (R01056, EC 5.3.1.6). Catalysed by ribose 5-phosphate isomerase A: rpiA (MOO45_01545); ribose 5-phosphate isomerase B: rpiB (MOO45_03005).
D-Ribose 5-phosphate => 5-Phospho-alpha-D-ribose 1-diphosphate. ATP + D-Ribose 5-phosphate <=> AMP + 5-Phospho-alpha-D-ribose 1-diphosphate (R01049, EC 2.7.6.1). Catalysed by ribose-phosphate pyrophosphokinase: MOO45_01035.
L-Aspartate => L-Asparagine. ATP + L-Aspartate + Ammonia <=> AMP + Diphosphate + L-Asparagine (R00483, EC 6.3.1.1). Catalysed by aspartate--ammonia ligase: asnA (MOO45_07460).
L-Aspartate => L-Asparagine. ATP + L-Aspartate + L-Glutamine + H2O <=> AMP + Diphosphate + L-Asparagine + L-Glutamate (R00578, EC 6.3.5.4). Catalysed by asparagine synthase (glutamine-hydrolysing): asnB (MOO45_06710).
L-Glutamate => L-Glutamine. ATP + L-Glutamate + Ammonia <=> ADP + Orthophosphate + L-Glutamine (R00253, EC 6.3.1.2). Catalysed by glutamine synthetase: glnA (MOO45_02660).
L-Threonine <=> Glycine. L-Threonine <=> Glycine + Acetaldehyde (R00751, EC 4.1.2.48). Catalysed by threonine aldolase: MOO45_06780.
Glycine <=> L-Serine. 5,10-Methylenetetrahydrofolate + Glycine + H2O <=> Tetrahydrofolate + L-Serine (R00945, EC 2.1.2.1). Catalysed by glycine hydroxymethyltransferase: MOO45_02450.
L-Leucine <=> 4-Methyl-2-oxopentanoate. L-Leucine + 2-Oxoglutarate <=> 4-Methyl-2-oxopentanoate + L-Glutamate (R01090, EC 2.6.1.42). Catalysed by branched-chain amino acid aminotransferase: MOO45_06130.

Modules complete in this genome:
Glycolysis, core module involving three-carbon compounds (M00002)
PRPP biosynthesis, ribose-5P => PRPP (M00005)
